EMBL GEMs Streptomyces albus DSM 41398: genome-scale metabolic model of Streptomyces albus DSM 41398
Built automatically with CarveMe from the RefSeq genome (Machado et al. 2018, PMID 30192979).

The model has 1842 reactions, 1268 metabolites and 1055 genes. Metabolites by compartment: cytosol 838, periplasm 220, extracellular space 210.
The model file names no subsystems; reactions are grouped by the subsystem or pathway that their identifiers have in BiGG, VMH, KEGG or MetaCyc, so a group may be only a fragment of its pathway.

Subsystems (reactions, genes):
- Exchange and demand reactions: 211, 0
- Transport, Inner Membrane: 156, 91
- Cofactor and Prosthetic Group Biosynthesis: 131, 129
- Cell Envelope Biosynthesis: 111, 55
- Nucleotide Salvage Pathway: 105, 66
- Glycerophospholipid metabolism: 103, 23
- Transport: 99, 88
- Alternate Carbon Metabolism: 95, 109
- Transport, Outer Membrane Porin: 95, 2
- Membrane Lipid Metabolism: 51, 45
- Transport, extracellular: 36, 20
- Inorganic Ion Transport and Metabolism: 30, 24
- Arginine and proline metabolism: 28, 41
- Reactions with no subsystem: 23, 19
- Glycolysis / Gluconeogenesis: 22, 35
- Valine, leucine, and isoleucine metabolism: 21, 19
- Purine and Pyrimidine Biosynthesis: 21, 26
- Tyrosine, Tryptophan, and Phenylalanine Metabolism: 20, 31
- Methionine Metabolism: 19, 13
- Oxidative Phosphorylation: 17, 33
- Histidine metabolism: 16, 20
- Transport, Outer Membrane: 15, 2
- Murein Recycling: 14, 13
- Membrane Metabolism: 13, 3
- Citric Acid Cycle: 12, 22
- Threonine and Lysine Metabolism: 12, 20
- Fatty Acid Metabolism: 12, 8
- Folate Metabolism: 11, 13
- Vitamins and Cofactor Biosynthesis: 10, 9
- Nitrogen metabolism: 10, 11
- Glycine and Serine Metabolism: 10, 16
- Pentose phosphate pathway: 10, 10
- Murein Biosynthesis: 10, 5
- Amino acids and related molecules: 9, 8
- Cysteine Metabolism: 9, 16
- PHAs Metabolism: 8, 1
- Aromatic Compounds Degradation, B Ketoadipate pathway: 8, 5
- Carbohydrates and related molecules: 8, 7
- Pyruvate metabolism: 8, 11
- Alanine and Aspartate Metabolism: 8, 16
- Phosphate and sulfur: 8, 1
- Anaplerotic Reactions: 8, 9
- Redox Metabolism: 7, 9
- Aromatic Compound degradation: 7, 5
- Tyrosine metabolism: 6, 6
- Lipids: 6, 7
- Lysine metabolism: 6, 6
- Fatty acid activation: 6, 7
- Central Metabolism: 6, 10
- Glutamate metabolism: 6, 9
- Nucleotides and nucleic acids: 5, 1
- TCA cycle: 5, 5
- Sulfur metabolism: 5, 4
- Methylglyoxal Metabolism: 5, 10
- Valine, leucine and isoleucine degradation: 5, 4
- Purine metabolism: 4, 4
- Other Amino Acid Metabolism: 4, 3
- Polyprenyl Metabolism: 4, 1
- Pyrimidine metabolism: 4, 3
- Energy Metabolism: 4, 3
- Galactose metabolism: 4, 3
- Glycine, serine, alanine, and threonine metabolism: 4, 4
- Glyoxylate Metabolism: 4, 3
- Lipopolysaccharide Biosynthesis / Recycling: 4, 0
- Aromatic Acid Breakdown: 3, 3
- Fatty Acid Degradation: 3, 9
- Propanoate metabolism: 3, 8
- Butanoate metabolism: 3, 4
- Nucleotide Metabolism: 3, 4
- Glycerolipid metabolism: 3, 7
- Starch and sucrose metabolism: 3, 4
- Aromatic Compounds Degradation, Toluene Pathway: 3, 1
- 4 hydroxyphenylacetate catabolism: 3, 4
- Membrane bioenergetics: 3, 5
- Fructose and mannose metabolism: 3, 6
- Fatty acid synthesis: 3, 2
- Nucleotides: 2, 3
- Purine synthesis: 2, 1
- Coenzymes and prosthetic groups: 2, 2
- Amino Acid Metabolism: 2, 3
- Glycine, serine and threonine metabolism: 2, 2
- Alternate Carbon and Nitrogen source, Amines and Polyamines Metabolism: 2, 2
- Secondary transporters: 2, 0
- Riboflavin metabolism: 2, 2
- Glucan Metabolism: 2, 3
- Glyoxylate and dicarboxylate metabolism: 2, 4
- Glutathione metabolism: 2, 2
- Channel-type facilitator: 2, 2
- Laminarine Metabolism: 2, 3
- Sugar Metabolism: 2, 1
- Biomass and maintenance functions: 2, 3
- Gluconeogenesis: 2, 4
- Respiration: 2, 2
- Xylan Metabolism: 2, 2
- Benzoate degradation: 1, 3
- Urea cycle and metabolism of amino groups: 1, 1
- Aminosugars metabolism: 1, 1
- IMP Biosynthesis: 1, 3
- Ubiquinone Biosynthesis: 1, 1
- beta-Alanine metabolism: 1, 0
- ATP-driven transport: 1, 3
- Urea cycle/amino group metabolism: 1, 1
- Transport, ABC system: 1, 3
- Folate biosynthesis: 1, 0
- UTP/CTP de novo Synthesis: 1, 1
- Methane metabolism: 1, 2
- Wood Ljungadhl Pathway: 1, 2
- Respiratory chain: 1, 2
- One carbon pool by folate: 1, 1
- Putative Transporters: 1, 2
- Calvin cycle/Pentose phosphate pathway: 1, 0
- Terpenoid backbone biosynthesis: 1, 2
- Fatty acid elongation: 1, 2
- Photosynthesis: 1, 1
- Inositol phosphate metabolism: 1, 2
- 1 2 Propanediol Catabolism: 1, 1
- Inositol Metabolism: 1, 2
- NAD Metabolism: 1, 1
- Nicotinate and nicotinamide metabolism: 1, 1
- Other: 1, 0
- Nitrite metabolism: 1, 1
- CoA Biosynthesis: 1, 1
- Vitamin B6 metabolism: 1, 1
- Pyridoxine Metabolism: 1, 1
- Alternate Carbon source: 1, 0
- Cofactor Metabolism: 1, 1
- Alanine, aspartate and glutamate metabolism: 1, 1
- Lipopolysaccharide biosynthesis: 1, 1
- Cofactor and Prosthetic Group Metabolism: 1, 4
- Tryptophan metabolism: 1, 5

Biomass reaction Biomass reaction: 0.000215957 10-Formyltetrahydrofolate + 0.497466 L-Alanine + 0.000215957 S-Adenosyl-L-methionine + 0.286451 L-Arginine + 0.233442 L-Asparagine + 0.233442 L-Aspartate + 52.4155 ATP + 0.00504062 Calcium + 0.00504062 Chloride + 0.000557809 Coenzyme A + 9.68419e-05 Co2+ + 0.129292 CTP + 0.000686609 Cu2+ + 0.0886878 L-Cysteine + 0.0253397 DATP + 0.0261638 DCTP + 0.0261638 DGTP + 0.0253397 DTTP + 0.000215957 Flavin adenine dinucleotide oxidized + 0.00650293 Fe2+ + 0.00756142 Fe3+ + 0.254849 L-Glutamine + 0.254849 L-Glutamate + 0.59329 Glycine + 0.208303 GTP + 47.0666 H2O + 0.0917461 L-Histidine + 0.281354 L-Isoleucine + 0.189029 Potassium + 0.436303 L-Leucine + 0.332324 L-Lysine + 0.148832 L-Methionine + 0.00840103 Magnesium + 0.000215957 5,10-Methylenetetrahydrofolate + 0.000669178 Mn2+ + 9.68419e-05 Menaquinol 8 + 0.00177318 Nicotinamide adenine dinucleotide + 0.000432883 Nicotinamide adenine dinucleotide phosphate + 0.179414 L-Phenylalanine + 0.214074 L-Proline + 0.000215957 Pyridoxal 5'-phosphate + 0.000215957 Riboflavin + 0.208977 L-Serine + 0.004201 Sulfate + 0.000215957 5,6,7,8-Tetrahydrofolate + 0.000215957 Thiamine diphosphate + 0.245675 L-Threonine + 0.0550478 L-Tryptophan + 0.133541 L-Tyrosine + 0.0968419 Undecaprenyl-diphospho-N-acetylmuramoyl-(N-acetylglucosamine)-L-ala-D-glu-meso-2,6-diaminopimeloyl-D-ala-D-ala + 0.139553 UTP + 0.409798 L-Valine + 0.000330231 Zinc => 52.2462 ADP + 52.2462 H+ + 52.242 Phosphate + 0.749462 Diphosphate